One subsystem of HOP92 (SysBioChalmers/EnzymeConstrained_humanModels), a genome-scale metabolic model of Homo sapiens: 9 reactions and 11 genes.

reaction | equation | compartment | EC | gene rule | PMID
HMR_2441 | 13(S)-HPODE + H+ + NADPH → 13(S)-HODE + H2O + NADP+ | cytosol | 1.11.1.9 | PRDX6 or GPX8 or GPX4 or GPX3 or GPX1 | -
HMR_2455 | H+ + linoleate + NADPH + O2 → 9(10)-EpOME + H2O + NADP+ | cytosol | 1.14.14.1 | CYP1B1 or CYP1A1 or CYP2U1 or CYP2S1 | -
HMR_2459 | 9(10)-EpOME + H2O ⇌ 9,10-hydroxyoctadec-12(Z)-enoate | cytosol | 3.3.2.9, 3.3.2.10 | EPHX2 or EPHX1 | 10933884
HMR_2456 | H+ + linoleate + NADPH + O2 → 9(10)-EpOME + H2O + NADP+ | endoplasmic reticulum | 1.14.14.1 | CYP1B1 or CYP1A1 or CYP2U1 or CYP2S1 | -
HMR_2460 | 9(10)-EpOME + H2O ⇌ 9,10-hydroxyoctadec-12(Z)-enoate | endoplasmic reticulum | 3.3.2.9, 3.3.2.10 | EPHX2 or EPHX1 | 10933884
Unspecific Monooxygenase | H+ + linoleate + NADPH + O2 → 12(13)-EpOME + H2O + NADP+ | cytosol | 1.14.14.1 | CYP1B1 or CYP1A1 or CYP2U1 or CYP2S1 | -
HMR_2465 | 12(13)-EpOME + H2O ⇌ 12,13-hydroxyoctadec-9(z)-enoate | cytosol | 3.3.2.9, 3.3.2.10 | EPHX2 or EPHX1 | 10933884
HMR_2458 | H+ + linoleate + NADPH + O2 → 12(13)-EpOME + H2O + NADP+ | endoplasmic reticulum | 1.14.14.1 | CYP1B1 or CYP1A1 or CYP2U1 or CYP2S1 | -
HMR_2466 | 12(13)-EpOME + H2O ⇌ 12,13-hydroxyoctadec-9(z)-enoate | endoplasmic reticulum | 3.3.2.9, 3.3.2.10 | EPHX2 or EPHX1 | 10933884

Genes: PRDX6, GPX8, GPX4, GPX3, GPX1, CYP1B1, CYP1A1, CYP2U1, CYP2S1, EPHX2, EPHX1

Subsystem: Linoleate metabolism